Benzoate degradation - Rickettsia typhi TH1527
KEGG pathway rtt00362
Organism: Rickettsia typhi TH1527 (Prokaryotes > Bacteria > Alphaproteobacteria > Rickettsia)
The steps and any description are KEGG's general ones. This genome's genes are matched to them by orthology.
Class: Metabolism > Xenobiotics biodegradation and metabolism

Reactions
3,4-Dihydroxybenzoate => 3-Carboxy-cis,cis-muconate. 3,4-Dihydroxybenzoate + Oxygen <=> 3-Carboxy-cis,cis-muconate (R01631, EC 1.13.11.3). Catalysed by protocatechuate 3,4-dioxygenase, beta subunit: RTTH1527_01875.
3-Hydroxypimeloyl-CoA => 3-Oxopimeloyl-CoA. 3-Hydroxypimeloyl-CoA + NAD+ <=> 3-Oxopimeloyl-CoA + NADH + H+ (R05305, EC 1.1.1.35). Catalysed by 3-hydroxyacyl-CoA dehydrogenase / enoyl-CoA hydratase / 3-hydroxybutyryl-CoA epimerase: RTTH1527_02640.
Crotonoyl-CoA => (S)-3-Hydroxybutanoyl-CoA. (S)-3-Hydroxybutanoyl-CoA <=> Crotonoyl-CoA + H2O (R03026, EC 4.2.1.17). Catalysed by 3-hydroxyacyl-CoA dehydrogenase / enoyl-CoA hydratase / 3-hydroxybutyryl-CoA epimerase: RTTH1527_02640.
Acetoacetyl-CoA => Acetyl-CoA. 2 Acetyl-CoA <=> CoA + Acetoacetyl-CoA (R00238, EC 2.3.1.9). Catalysed by acetyl-CoA C-acetyltransferase: RTTH1527_03470.

Compounds on the reference map, across all species
Pyruvate; Acetyl-CoA; Oxaloacetate; Acetaldehyde; Catechol; Succinyl-CoA; Phenol; 4-Hydroxybenzoate; Benzoate; 2,3-Dihydroxybenzoate; 3,4-Dihydroxybenzoate; Acetoacetyl-CoA; Benzoyl-CoA; Glutaryl-CoA; Hydroquinone; 3-Hydroxybenzoate; 2-Hydroxy-2,4-pentadienoate; 2,5-Dihydroxybenzoate; 2-Hydroxymuconate semialdehyde; 3-Oxoadipate; Crotonoyl-CoA; Pimeloyl-CoA; (S)-3-Hydroxybutanoyl-CoA; 3-Carboxy-cis,cis-muconate; 2-Carboxy-2,5-dihydro-5-oxofuran-2-acetate; Benzene; Resorcinol; 2-Maleylacetate; 3-Oxoadipyl-CoA; Glutaconyl-1-CoA; cis,cis-Muconate; 2-Hydroxymuconate; 4-Methoxybenzoate; Benzene-1,2,4-triol; 4-Hydroxybenzoyl-CoA; gamma-Oxalocrotonate; 2-Oxo-2,3-dihydrofuran-5-acetate; 4-Hydroxy-2-oxopentanoate; 2-Pyrone-4,6-dicarboxylate; 3-Hydroxy-cis,cis-muconate; cis-1,2-Dihydrobenzene-1,2-diol; 4-Carboxy-4-hydroxy-2-oxoadipate; (1E,3E)-4-Hydroxybuta-1,3-diene-1,2,4-tricarboxylate; (1E)-4-Oxobut-1-ene-1,2,4-tricarboxylate; 3-Carboxy-2-hydroxymuconate semialdehyde; 4-Carboxy-2-hydroxymuconate semialdehyde; 3-Carboxy-2,5-dihydro-5-oxofuran-2-acetate; 2-Hydroxy-2-hydropyrone-4,6-dicarboxylate; Parapyruvate; 4-Methylene-2-oxoglutarate; (1R,6S)-1,6-Dihydroxycyclohexa-2,4-diene-1-carboxylate; Cyclohexa-1,5-diene-1-carbonyl-CoA; 2-Aminobenzenesulfonate; 3-Sulfocatechol; 3-Hydroxypimeloyl-CoA; 3-Oxopimeloyl-CoA; 6-Carboxyhex-2-enoyl-CoA; 6-Hydroxycyclohex-1-ene-1-carbonyl-CoA; Cyclohexa-2,5-diene-1-carbonyl-CoA; Cyclohexa-1,4-diene-1-carbonyl-CoA; Cyclohex-1-ene-1-carbonyl-CoA; 2-Hydroxycyclohexane-1-carbonyl-CoA; 2-Oxocyclohexane-1-carbonyl-CoA; 6-Oxocyclohex-1-ene-1-carbonyl-CoA; Cyclohexane-1-carboxylate; Cyclohexane-1-carbonyl-CoA; 5-Carboxy-2-pentenoyl-CoA; (S)-5-Oxo-2,5-dihydrofuran-2-acetate; 3,4-Didehydroadipyl-CoA; 3,4-Didehydroadipyl-CoA semialdehyde; 2,3-Epoxy-2,3-dihydrobenzoyl-CoA; 2,6-Dihydroxybenzoate
